AGORA2 Streptococcus agalactiae FSL S3 128: Glutathione metabolism
Organism: Streptococcus agalactiae FSL S3 128
5 reactions and 7 genes.

reaction | equation | compartment | EC | gene rule | PMID
AMPTASECG: Alanyl Aminopeptidase (Cys-Gly) | L-cysteinylglycine + H2O → L-cysteine + Glycine | cytosol | 3.4.11.1, 3.4.11.2, 3.4.11.23, 3.4.13.-, 3.4.13.18 | (SAG0033_RS0107915 or QOR44_RS04050 [WP_000631567.1]) or SAG0033_RS0106700 or SAG0033_RS0108325 | -
GLUCYS: Gamma-Glutamylcysteine Synthetase | ATP + L-cysteine + L-glutamate → ADP + gamma-L-Glutamyl-L-cysteine + H+ + phosphate | cytosol | 6.3.2.2 | SAG0033_RS0111120 | -
GTHS: Glutathione Synthetase | ATP + gamma-L-Glutamyl-L-cysteine + Glycine → ADP + Reduced glutathione + H+ + phosphate | cytosol | 6.3.2.3 | SAG0033_RS0111120 | -
GTHRD: glutathione disulfide reductase | 2 Reduced glutathione + NADP+ ⇌ Oxidized glutathione + H+ + NADPH | cytosol | 1.8.1.7 | SAG0033_RS0104675 | -
TPTHOR: trypanothione:hydroperoxide oxidoreductase | N1,N8-Bis(glutathionyl)spermidine + Hydroperoxide ⇌ H2O + ROH + Trypanothione disulfide | cytosol | - | ahpC [WP_000060538.1] | -